A KEGG organism pathway
Organism: Escherichia coli O25b:K100:H4-ST131 EC958 (UPEC) (Prokaryotes > Bacteria > Enterobacteria > Escherichia)
Derived from the reference map by orthology, which does not show that the pathway is active here.

Reactions:
- L-Tyrosine <=> 3-(4-Hydroxyphenyl)pyruvate. L-Tyrosine + 2-Oxoglutarate <=> 3-(4-Hydroxyphenyl)pyruvate + L-Glutamate (R00734, EC 2.6.1.1, 2.6.1.57, 2.6.1.9). Catalysed by aspartate aminotransferase: aspC (EC958_1139); histidinol-phosphate aminotransferase: hisC (EC958_2362); aromatic-amino-acid transaminase: tyrB (EC958_4515).
- Succinate semialdehyde => Succinate. Succinate semialdehyde + NAD+ + H2O <=> Succinate + NADH + H+ (R00713, EC 1.2.1.16). Catalysed by succinate-semialdehyde dehydrogenase / glutarate-semialdehyde dehydrogenase: gabD (EC958_2925).
- Succinate semialdehyde => Succinate. Succinate semialdehyde + NADP+ + H2O <=> Succinate + NADPH + H+ (R00714, EC 1.2.1.16, 1.2.1.79). Catalysed by succinate-semialdehyde dehydrogenase / glutarate-semialdehyde dehydrogenase: gabD.
- (R)-3-(4-Hydroxyphenyl)lactate <=> 3-(4-Hydroxyphenyl)pyruvate. (R)-3-(4-Hydroxyphenyl)lactate + NAD+ <=> 3-(4-Hydroxyphenyl)pyruvate + NADH + H+ (R03337, EC 1.1.1.237). Catalysed by hydroxycarboxylate dehydrogenase B: ybiC (EC958_0914).
- (R)-3-(4-Hydroxyphenyl)lactate <=> 3-(4-Hydroxyphenyl)pyruvate. (R)-3-(4-Hydroxyphenyl)lactate + NADP+ <=> 3-(4-Hydroxyphenyl)pyruvate + NADPH + H+ (R03339, EC 1.1.1.237). Catalysed by hydroxycarboxylate dehydrogenase B: ybiC.
- 3,4-Dihydroxyphenylethyleneglycol <=> 3,4-Dihydroxymandelaldehyde. 3,4-Dihydroxyphenylethyleneglycol + NAD+ <=> 3,4-Dihydroxymandelaldehyde + NADH + H+ (R04880, EC 1.1.1.1). Catalysed by S-(hydroxymethyl)glutathione dehydrogenase / alcohol dehydrogenase: adhC (EC958_0501); acetaldehyde dehydrogenase / alcohol dehydrogenase: adhE (EC958_1514); alcohol dehydrogenase, propanol-preferring: adhP (EC958_1744); alcohol dehydrogenase: yiaY (EC958_3997).

This pathway is Tyrosine metabolism - Escherichia coli O25b:K100:H4-ST131 EC958 (UPEC).
KEGG pathway ecos00350
Class: Metabolism > Amino acid metabolism
